Pathway: Microbial metabolism in diverse environments - Caballeronia sp. NK8 (part 2 of 4)
KEGG pathway cabk01120
Organism: Caballeronia sp. NK8 (Prokaryotes > Bacteria > Betaproteobacteria > Caballeronia)
Derived from the reference map by orthology, which does not show that the pathway is active here.

[Galacturonate degradation, bacteria, galacturonate => pyruvate + glyceraldehyde-3P (module M00631, partly present)]
(4) 2-Dehydro-3-deoxy-D-gluconate <=> 2-Dehydro-3-deoxy-6-phospho-D-gluconate. ATP + 2-Dehydro-3-deoxy-D-gluconate <=> ADP + 2-Dehydro-3-deoxy-6-phospho-D-gluconate (R01541, EC 2.7.1.45). Catalysed by 2-dehydro-3-deoxygluconokinase: NK8_15390, NK8_15780.
(5) 2-Dehydro-3-deoxy-6-phospho-D-gluconate <=> Pyruvate + D-Glyceraldehyde 3-phosphate. Reaction R05605 (eda), as in step 4 of module M00008.

[Assimilatory nitrate reduction, nitrate => ammonia (module M00531, partly present)]
(1) Nitrate <=> Nitrite. Nitrite + Acceptor + H2O <=> Nitrate + Reduced acceptor (R00798, EC 1.7.99.-). Catalysed by assimilatory nitrate reductase catalytic subunit: NK8_34000.
(2) Nitrite <=> Ammonia. Ammonia + 3 NAD+ + 2 H2O <=> Nitrite + 3 NADH + 3 H+ (R00787, EC 1.7.1.15, 1.7.1.4). Catalysed by nitrite reductase (NADH) large subunit: nirB (NK8_33970); nitrite reductase (NADH) small subunit: nirD (NK8_33980); nitrite reductase [NAD(P)H] large subunit: NK8_33990. Alternatively: Ammonia + 3 NADP+ + 2 H2O <=> Nitrite + 3 NADPH + 3 H+ (R00789, EC 1.7.1.4). Catalysed by nitrite reductase [NAD(P)H] large subunit: NK8_33990.

[Dimethylsulfoniopropionate (DMSP) degradation, demethylation pathway, DMSP => methanethiol (module M00990, partly present)]
(1) S,S-Dimethyl-beta-propiothetin <=> 3-(Methylthio)propanoate. Reaction R10333. No gene is listed for this step.
(2) 3-(Methylthio)propanoate <=> 3-(Methylthio)propanoyl-CoA. ATP + 3-(Methylthio)propanoate + CoA <=> AMP + Diphosphate + 3-(Methylthio)propanoyl-CoA (R10820, EC 6.2.1.44). Catalysed by 3-(methylthio)propionyl---CoA ligase: NK8_14120, NK8_61530.
(3) 3-(Methylthio)propanoyl-CoA <=> 3-(Methylthio)acryloyl-CoA. 3-(Methylthio)propanoyl-CoA + Acceptor <=> 3-(Methylthio)acryloyl-CoA + Reduced acceptor (R11130, EC 1.3.99.41). Catalysed by 3-(methylsulfanyl)propanoyl-CoA dehydrogenase: NK8_02970, NK8_20640, NK8_48410, NK8_69030, NK8_84620.
(4) 3-(Methylthio)acryloyl-CoA <=> Methanethiol + Acetaldehyde. Reaction R10936. No gene is listed for this step.

[Further reactions]
  Acetyl-CoA <=> Malonyl-CoA. ATP + Acetyl-CoA + HCO3- <=> ADP + Orthophosphate + Malonyl-CoA (R00742, EC 6.4.1.2). Catalysed by acetyl-CoA carboxylase, biotin carboxylase subunit: accC (NK8_23670), accC (NK8_68550), accC (NK8_84090); acetyl-CoA carboxylase carboxyl transferase subunit alpha: NK8_18020; acetyl-CoA carboxylase carboxyl transferase subunit beta: NK8_30610; acetyl-CoA carboxylase biotin carboxyl carrier protein: NK8_23660, accB (NK8_68560), accB (NK8_84100).
  3-Hydroxypropionyl-CoA <=> Propenoyl-CoA. 3-Hydroxypropionyl-CoA <=> Propenoyl-CoA + H2O (R03045, EC 4.2.1.116, 4.2.1.17). Catalysed by enoyl-CoA hydratase: NK8_24320, NK8_70020, NK8_73310; 3-hydroxypropionyl-coenzyme A dehydratase: NK8_64140.
  Propenoyl-CoA <=> Propanoyl-CoA. Propanoyl-CoA + NADP+ <=> Propenoyl-CoA + NADPH + H+ (R00919, EC 1.3.1.-). Catalysed by acrylyl-CoA reductase (NADPH): NK8_36930, NK8_46260.
  2-Hydroxymuconate <=> gamma-Oxalocrotonate (R03966, EC 5.3.2.6). Catalysed by 4-oxalocrotonate tautomerase: NK8_59580, NK8_61750, NK8_66100.
  2-Hydroxy-5-methyl-cis,cis-muconate <=> 2-Oxo-5-methyl-cis-muconate (R05389, EC 5.3.2.6). Catalysed by 4-oxalocrotonate tautomerase: NK8_59580, NK8_61750, NK8_66100.
  Acetoacetyl-CoA <=> (R)-3-Hydroxybutanoyl-CoA. (R)-3-Hydroxybutanoyl-CoA + NADP+ <=> Acetoacetyl-CoA + NADPH + H+ (R01977, EC 1.1.1.36). Catalysed by acetoacetyl-CoA reductase: NK8_15860, phbB (NK8_65620), NK8_71610.
  Oxaloacetate + Acetyl-CoA <=> Citrate. Citrate + CoA <=> Acetyl-CoA + H2O + Oxaloacetate (R00351, EC 2.3.3.1, 2.3.3.5). Catalysed by citrate synthase: gltA (NK8_30480), NK8_32360, NK8_68320, NK8_83790; 2-methylcitrate synthase: prpC.
  Isocitrate <=> Oxalosuccinate. Isocitrate + NADP+ <=> Oxalosuccinate + NADPH + H+ (R01899, EC 1.1.1.42). Catalysed by isocitrate dehydrogenase: icd, NK8_42060.
  Oxalosuccinate <=> 2-Oxoglutarate. Oxalosuccinate <=> 2-Oxoglutarate + CO2 (R00268, EC 1.1.1.42). Catalysed by isocitrate dehydrogenase: icd, NK8_42060.
  2-Oxoglutarate <=> L-Glutamate. L-Glutamate + NADP+ + H2O <=> 2-Oxoglutarate + Ammonia + NADPH + H+ (R00248, EC 1.4.1.13, 1.4.1.3). Catalysed by glutamate dehydrogenase (NAD(P)+): NK8_03080; glutamate synthase (NADPH) large chain: NK8_25240; glutamate synthase (NADPH) small chain: NK8_25230.
  D-Lysine <=> 6-Amino-2-oxohexanoate (R13034). Catalysed by D-lysine oxidase: NK8_47320.
  Delta1-Piperideine-2-carboxylate <=> L-Pipecolate. L-Pipecolate + NADP+ <=> Delta1-Piperideine-2-carboxylate + NADPH + H+ (R02203, EC 1.5.1.1). Catalysed by 1-piperideine-2-carboxylate/1-pyrroline-2-carboxylate reductase [NAD(P)H]: NK8_37950.
  L-2-Aminoadipate 6-semialdehyde <=> L-2-Aminoadipate (R13037). Catalysed by L-aminoadipate-semialdehyde dehydrogenase: NK8_35010.
  trans-Cinnamate <=> cis-3-(3-Carboxyethenyl)-3,5-cyclohexadiene-1,2-diol. trans-Cinnamate + Oxygen + NADH + H+ <=> cis-3-(3-Carboxyethenyl)-3,5-cyclohexadiene-1,2-diol + NAD+ (R06783, EC 1.14.12.19). Catalysed by 3-phenylpropionate/trans-cinnamate dioxygenase ferredoxin reductase component: NK8_44100, NK8_44170, NK8_54880, NK8_58560, NK8_76970, NK8_82080; 3-phenylpropionate/trans-cinnamate dioxygenase ferredoxin component: NK8_48050, NK8_48560, NK8_58570, NK8_59190, NK8_77090.
  trans-3-Hydroxycinnamate <=> trans-2,3-Dihydroxycinnamate. trans-3-Hydroxycinnamate + Oxygen + NADH + H+ <=> trans-2,3-Dihydroxycinnamate + H2O + NAD+ (R06787, EC 1.14.13.127). Catalysed by 3-(3-hydroxy-phenyl)propionate hydroxylase: NK8_38080.
  p-Tolualdehyde <=> Toluate. p-Tolualdehyde + NADP+ + H2O <=> Toluate + NADPH + H+ (R05289, EC 1.2.1.28). Catalysed by benzaldehyde dehydrogenase (NAD): NK8_62290, NK8_73240.
  2-Methylbenzaldehyde <=> o-Toluate. 2-Methylbenzaldehyde + NADP+ + H2O <=> o-Toluate + NADPH + H+ (R05663, EC 1.2.1.28). Catalysed by benzaldehyde dehydrogenase (NAD): NK8_62290, NK8_73240.
  3-Methylbenzaldehyde <=> m-Methylbenzoate. 3-Methylbenzaldehyde + NADP+ + H2O <=> m-Methylbenzoate + NADPH + H+ (R05664, EC 1.2.1.28). Catalysed by benzaldehyde dehydrogenase (NAD): NK8_62290, NK8_73240.
  Biphenyl <=> cis-2,3-Dihydro-2,3-dihydroxybiphenyl. Biphenyl + Oxygen + NADH + H+ <=> cis-2,3-Dihydro-2,3-dihydroxybiphenyl + NAD+ (R05263, EC 1.14.12.18). Catalysed by biphenyl 2,3-dioxygenase ferredoxin component: NK8_60870.
  Biphenyl <=> cis-2,3-Dihydro-2,3-dihydroxybiphenyl. Biphenyl + Oxygen + NADPH + H+ <=> cis-2,3-Dihydro-2,3-dihydroxybiphenyl + NADP+ (R05264, EC 1.14.12.18). Catalysed by biphenyl 2,3-dioxygenase ferredoxin component: NK8_60870.
  4-Chlorobiphenyl <=> cis-2,3-Dihydro-2,3-dihydroxy-4'-chlorobiphenyl. 4-Chlorobiphenyl + Oxygen + NADH + H+ <=> cis-2,3-Dihydro-2,3-dihydroxy-4'-chlorobiphenyl + NAD+ (R05261, EC 1.14.12.18). Catalysed by biphenyl 2,3-dioxygenase ferredoxin component: NK8_60870.
  4-Chlorobiphenyl <=> cis-2,3-Dihydro-2,3-dihydroxy-4'-chlorobiphenyl. 4-Chlorobiphenyl + Oxygen + NADPH + H+ <=> cis-2,3-Dihydro-2,3-dihydroxy-4'-chlorobiphenyl + NADP+ (R05262, EC 1.14.12.18). Catalysed by biphenyl 2,3-dioxygenase ferredoxin component: NK8_60870.
  CO2 <=> Formylmethanofuran. Formylmethanofuran + 2 Oxidized ferredoxin + H2O <=> Methanofuran + 2 Reduced ferredoxin + CO2 + 2 H+ (R03015, EC 1.2.7.12). Catalysed by formylmethanofuran dehydrogenase subunit A: NK8_41600; formylmethanofuran dehydrogenase subunit B: NK8_41590; formylmethanofuran dehydrogenase subunit C: NK8_41620.
  Formylmethanofuran <=> 5-Formyl-5,6,7,8-tetrahydromethanopterin. Formylmethanofuran + 5,6,7,8-Tetrahydromethanopterin <=> Methanofuran + 5-Formyl-5,6,7,8-tetrahydromethanopterin (R03390, EC 2.3.1.101). Catalysed by formylmethanofuran--tetrahydromethanopterin N-formyltransferase: fhcD (NK8_41610).
  5-Formyl-5,6,7,8-tetrahydromethanopterin <=> 5,10-Methenyltetrahydromethanopterin. 5,10-Methenyltetrahydromethanopterin + H2O <=> 5-Formyl-5,6,7,8-tetrahydromethanopterin + H+ (R03464, EC 3.5.4.27). Catalysed by methenyltetrahydromethanopterin cyclohydrolase: NK8_41330.
  Acetate <=> Acetyl-CoA. ATP + Acetate + CoA <=> AMP + Diphosphate + Acetyl-CoA (R00235, EC 6.2.1.1). Catalysed by acetyl-CoA synthetase: acs (NK8_10150), NK8_31640.
  10-Formyltetrahydrofolate <=> 5,10-Methenyltetrahydrofolate. 5,10-Methenyltetrahydrofolate + H2O <=> 10-Formyltetrahydrofolate + H+ (R01655, EC 3.5.4.9). Catalysed by methylenetetrahydrofolate dehydrogenase (NADP+) / methenyltetrahydrofolate cyclohydrolase: folD (NK8_09790).
  5,10-Methenyltetrahydrofolate <=> 5,10-Methylenetetrahydrofolate. 5,10-Methylenetetrahydrofolate + NADP+ <=> 5,10-Methenyltetrahydrofolate + NADPH (R01220, EC 1.5.1.5). Catalysed by methylenetetrahydrofolate dehydrogenase (NADP+) / methenyltetrahydrofolate cyclohydrolase: folD.
  5,10-Methylenetetrahydrofolate <=> 5-Methyltetrahydrofolate. 5-Methyltetrahydrofolate + NAD+ <=> 5,10-Methylenetetrahydrofolate + NADH + H+ (R07168, EC 1.5.1.54). Catalysed by methylenetetrahydrofolate reductase (NADH): metF (NK8_26950).
  E-Phenylitaconyl-CoA <=> (2S)-[(R)-Hydroxy(phenyl)methyl]succinyl-CoA. E-Phenylitaconyl-CoA + H2O <=> (2S)-[(R)-Hydroxy(phenyl)methyl]succinyl-CoA (R05599, EC 4.2.1.180). Catalysed by (E)-benzylidenesuccinyl-CoA hydratase: NK8_52780.
  Naphthalene <=> cis-1,2-Dihydronaphthalene-1,2-diol. Naphthalene + Oxygen + NADH + H+ <=> cis-1,2-Dihydronaphthalene-1,2-diol + NAD+ (R02968, EC 1.14.12.12). Catalysed by naphthalene 1,2-dioxygenase ferredoxin reductase component: NK8_60790.
  (2R)-3-Sulfolactate <=> 3-Sulfopyruvate. (2R)-3-Sulfolactate + NAD+ <=> 3-Sulfopyruvate + NADH + H+ (R07136, EC 1.1.1.37). Catalysed by malate dehydrogenase: NK8_30410.
  D-Galactonate <=> 2-Dehydro-3-deoxy-D-galactonate. D-Galactonate <=> 2-Dehydro-3-deoxy-D-galactonate + H2O (R03033, EC 4.2.1.6). Catalysed by galactonate dehydratase: dgoD (NK8_03810), NK8_51810.
  L-Aspartate <=> 4-Phospho-L-aspartate. ATP + L-Aspartate <=> ADP + 4-Phospho-L-aspartate (R00480, EC 2.7.2.4). Catalysed by aspartate kinase: NK8_18000.
  4-Phospho-L-aspartate <=> L-Aspartate 4-semialdehyde. L-Aspartate 4-semialdehyde + Orthophosphate + NADP+ <=> 4-Phospho-L-aspartate + NADPH + H+ (R02291, EC 1.2.1.11). Catalysed by aspartate-semialdehyde dehydrogenase: asd (NK8_30540).
  L-Ribulose 5-phosphate <=> D-Xylulose 5-phosphate (R05850, EC 5.1.3.4). Catalysed by L-ribulose-5-phosphate 4-epimerase: NK8_60850.
  3-Oxopropanoate <=> Acetyl-CoA. 3-Oxopropanoate + CoA + NAD+ <=> Acetyl-CoA + CO2 + NADH + H+ (R00705, EC 1.2.1.18, 1.2.1.27). Catalysed by malonate-semialdehyde dehydrogenase (acetylating) / methylmalonate-semialdehyde dehydrogenase: NK8_34740, NK8_62680.
  3-Oxopropanoate <=> Acetyl-CoA. 3-Oxopropanoate + CoA + NADP+ <=> Acetyl-CoA + CO2 + NADPH + H+ (R00706, EC 1.2.1.18). Catalysed by malonate-semialdehyde dehydrogenase (acetylating) / methylmalonate-semialdehyde dehydrogenase: NK8_34740, NK8_62680.
  (S)-Malate <=> Pyruvate + CO2. (S)-Malate + NADP+ <=> Pyruvate + CO2 + NADPH + H+ (R00216, EC 1.1.1.40). Catalysed by malate dehydrogenase (oxaloacetate-decarboxylating)(NADP+): NK8_23420, NK8_26210, NK8_74920, NK8_82420.
  Toluene <=> Benzyl alcohol. Benzyl alcohol + 2 Oxidized ferredoxin + H2O <=> Toluene + Oxygen + 2 Reduced ferredoxin + 2 H+ (R02550, EC 1.14.15.26, 1.14.13.-). Catalysed by toluene monooxygenase electron transfer component: NK8_60790.
  Benzaldehyde <=> Benzoate. Benzaldehyde + NAD+ + H2O <=> Benzoate + NADH + H+ (R01419, EC 1.2.1.28). Catalysed by benzaldehyde dehydrogenase (NAD): NK8_62290, NK8_73240.
  Methanol <=> Formaldehyde. Methanol + 2 Ferricytochrome cL <=> Formaldehyde + 2 Ferrocytochrome cL + 2 H+ (R01146, EC 1.1.2.10). Catalysed by lanthanide-dependent methanol dehydrogenase: NK8_41280.
  Thiosulfate <=> Sulfate. Thiosulfate + 5 H2O + 8 Ferricytochrome c <=> 2 Sulfate + 8 Ferrocytochrome c + 10 H+ (R10151). Catalysed by sulfur-oxidizing protein SoxY: NK8_41220.
  Salicylate <=> 2,5-Dihydroxybenzoate. Salicylate + NADH + Oxygen + H+ <=> 2,5-Dihydroxybenzoate + NAD+ + H2O (R07709, EC 1.14.13.172). Catalysed by naphthalene 1,2-dioxygenase ferredoxin reductase component: NK8_60790; salicylate 5-hydroxylase large subunit: NK8_48060; salicylate 5-hydroxylase small subunit: NK8_48070.
  Salicylate <=> 2,5-Dihydroxybenzoate. Salicylate + NADPH + Oxygen + H+ <=> 2,5-Dihydroxybenzoate + NADP+ + H2O (R07710, EC 1.14.13.172). Catalysed by naphthalene 1,2-dioxygenase ferredoxin reductase component: NK8_60790; salicylate 5-hydroxylase large subunit: NK8_48060; salicylate 5-hydroxylase small subunit: NK8_48070.
  Acetaldehyde <=> Acetate. Acetaldehyde + NAD+ + H2O <=> Acetate + NADH + H+ (R00710, EC 1.2.1.3). Catalysed by aldehyde dehydrogenase (NAD+): NK8_21150, NK8_31330, NK8_35910, NK8_45320, NK8_52250, NK8_58720, NK8_63810, NK8_63920, NK8_75620, NK8_77930, NK8_78460, NK8_78630, NK8_79670.
  Acetate <=> Acetyl-CoA. ATP + Acetate + CoA <=> ADP + Acetyl-CoA + Orthophosphate (R00229, EC 6.2.1.13). Catalysed by acetate---CoA ligase (ADP-forming): NK8_64160.
  Acetaldehyde <=> Acetate. Acetaldehyde + NADP+ + H2O <=> Acetate + NADPH + H+ (R00711, EC 1.2.1.-). Catalysed by aldehyde dehydrogenase: NK8_61560.
  Glycolaldehyde <=> Glycolate. Glycolaldehyde + NAD+ + H2O <=> Glycolate + NADH + H+ (R01333, EC 1.2.1.21). Catalysed by lactaldehyde dehydrogenase / glycolaldehyde dehydrogenase: aldA (NK8_51790).
  Glycolate <=> Glyoxylate. Glycolate + NADP+ <=> Glyoxylate + NADPH + H+ (R00465, EC 1.1.1.79). Catalysed by glyoxylate/hydroxypyruvate/2-ketogluconate reductase: NK8_15360, NK8_20140; glyoxylate/hydroxypyruvate reductase: NK8_00790, NK8_78720.
  Glycolate <=> Glyoxylate. Glycolate + Oxygen <=> Glyoxylate + Hydrogen peroxide (R00475, EC 1.1.3.15). Catalysed by glycolate dehydrogenase FAD-linked subunit: NK8_03640, glcD (NK8_55540); glycolate dehydrogenase FAD-binding subunit: glcE (NK8_03630), glcE (NK8_55530); glycolate dehydrogenase iron-sulfur subunit: glcF (NK8_03620), glcF (NK8_55520).
  Glycolate <=> Glyoxylate. Glycolate + Acceptor <=> Glyoxylate + Reduced acceptor (R00476, EC 1.1.99.14). Catalysed by glycolate dehydrogenase FAD-linked subunit: NK8_03640, glcD; glycolate dehydrogenase FAD-binding subunit: glcE; glycolate dehydrogenase iron-sulfur subunit: glcF.
  Glycolate <=> Glyoxylate. Glycolate + NAD+ <=> Glyoxylate + NADH + H+ (R00717, EC 1.1.1.29). Catalysed by glycerate dehydrogenase: NK8_43550, NK8_46630.
  Succinate <=> Succinyl-CoA. Succinyl-CoA + Acetate <=> Acetyl-CoA + Succinate (R10343, EC 2.8.3.18). Catalysed by succinyl-CoA:acetate CoA-transferase: NK8_33530.
  Fumarate + Acetoacetate <=> 4-Fumarylacetoacetate. Acetoacetate + Fumarate <=> 4-Fumarylacetoacetate + H2O (R01364, EC 3.7.1.2). Catalysed by fumarylacetoacetase: fahA (NK8_05830); fumarylacetoacetate (FAA) hydrolase: NK8_01490.
  (S)-Malate <=> Glyoxylate. (S)-Malate + CoA <=> Acetyl-CoA + H2O + Glyoxylate (R00472, EC 2.3.3.9). Catalysed by malate synthase: NK8_11070, NK8_61740.
  Pyruvate <=> Phosphoenolpyruvate. ATP + Pyruvate <=> ADP + Phosphoenolpyruvate (R00200, EC 2.7.1.40). Catalysed by pyruvate kinase: pyk (NK8_05330).
  Phosphoenolpyruvate <=> 3-Phosphonopyruvate (R00661, EC 5.4.2.9). Catalysed by phosphoenolpyruvate phosphomutase: aepX (NK8_07530).
  3-Phosphonopyruvate <=> Phosphonoacetaldehyde. 3-Phosphonopyruvate <=> Phosphonoacetaldehyde + CO2 (R04053, EC 4.1.1.82). Catalysed by phosphonopyruvate decarboxylase: aepY (NK8_07540).
  Phosphonoacetate <=> Acetate. Phosphonoacetate + H2O <=> Acetate + Orthophosphate (R00318, EC 3.11.1.2). Catalysed by phosphonoacetate hydrolase: phnA (NK8_50730).
  Pyruvate <=> Acetyl-CoA. Pyruvate + CoA + NAD+ <=> Acetyl-CoA + CO2 + NADH + H+ (R00209, EC 1.2.1.104). Catalysed by pyruvate dehydrogenase E1 component: aceE (NK8_09840), mdeB (NK8_38390); dihydrolipoyl dehydrogenase: lpdA (NK8_09860), lpdA (NK8_16800), NK8_34770, NK8_41130, lpdA (NK8_64840); pyruvate dehydrogenase E2 component (dihydrolipoyllysine-residue acetyltransferase): aceF (NK8_09850), NK8_51110.
  Pyruvate + Succinate semialdehyde <=> 2,4-Dihydroxyhept-2-enedioate. Succinate semialdehyde + Pyruvate <=> 2,4-Dihydroxyhept-2-enedioate (R01647, EC 4.1.2.52). Catalysed by 4-hydroxy-2-oxoheptanedioate aldolase: NK8_43400.
  Succinate semialdehyde <=> Succinate. Succinate semialdehyde + NAD+ + H2O <=> Succinate + NADH + H+ (R00713, EC 1.2.1.16). Catalysed by succinate-semialdehyde dehydrogenase / glutarate-semialdehyde dehydrogenase: NK8_04840, NK8_30310, NK8_31900, NK8_46190, NK8_48220, NK8_51880, NK8_54640, NK8_68370, NK8_69990, NK8_78680.
  Succinate semialdehyde <=> Succinate. Succinate semialdehyde + NADP+ + H2O <=> Succinate + NADPH + H+ (R00714, EC 1.2.1.16, 1.2.1.79). Catalysed by succinate-semialdehyde dehydrogenase / glutarate-semialdehyde dehydrogenase: NK8_04840, NK8_30310, NK8_31900, NK8_46190, NK8_48220, NK8_51880, NK8_54640, NK8_68370, NK8_69990, NK8_78680.
  (S)-3-Hydroxybutanoyl-CoA <=> Acetoacetyl-CoA. (S)-3-Hydroxybutanoyl-CoA + NADP+ <=> Acetoacetyl-CoA + NADPH + H+ (R01976, EC 1.1.1.157). Catalysed by 3-hydroxybutyryl-CoA dehydrogenase: NK8_15010, NK8_17460, NK8_31810, NK8_69000, NK8_84550.
  4-Methylcatechol <=> 3-Methyl-cis,cis-hexadienedioate. 4-Methylcatechol + Oxygen <=> 3-Methyl-cis,cis-hexadienedioate (R05299, EC 1.13.11.1). Catalysed by catechol 1,2-dioxygenase: catA.
  3-Methyl-cis,cis-hexadienedioate <=> 3-Methylmuconolactone (R09229, EC 5.5.1.1). Catalysed by muconate cycloisomerase: NK8_35970, catB.
  Oxaloacetate <=> Phosphoenolpyruvate. GTP + Oxaloacetate <=> GDP + Phosphoenolpyruvate + CO2 (R00431, EC 4.1.1.32). Catalysed by phosphoenolpyruvate carboxykinase (GTP): NK8_00160.
  Oxaloacetate <=> Phosphoenolpyruvate. ITP + Oxaloacetate <=> IDP + Phosphoenolpyruvate + CO2 (R00726, EC 4.1.1.32). Catalysed by phosphoenolpyruvate carboxykinase (GTP): NK8_00160.
  L-Glutamate <=> L-Glutamine. 2 L-Glutamate + NADP+ <=> L-Glutamine + 2-Oxoglutarate + NADPH + H+ (R00114, EC 1.4.1.13). Catalysed by glutamate synthase (NADPH) large chain: NK8_25240; glutamate synthase (NADPH) small chain: NK8_25230.
  L-Glutamate <=> 2-Oxoglutarate. L-Glutamate + NAD+ + H2O <=> 2-Oxoglutarate + Ammonia + NADH + H+ (R00243, EC 1.4.1.2, 1.4.1.3). Catalysed by glutamate dehydrogenase (NAD(P)+): NK8_03080; glutamate dehydrogenase: NK8_33500.
  2-Oxoglutarate <=> Succinyl-CoA. 2-Oxoglutarate + CoA + NAD+ <=> Succinyl-CoA + CO2 + NADH + H+ (R08549, EC 1.2.1.105). Catalysed by 2-oxoglutarate dehydrogenase E1 component: NK8_16820, NK8_65460; dihydrolipoyl dehydrogenase: lpdA, NK8_34770, NK8_41130; 2-oxoglutarate dehydrogenase E2 component (dihydrolipoamide succinyltransferase): odhB (NK8_16810).
  4-Aminobutanoate <=> Succinate semialdehyde. 4-Aminobutanoate + 2-Oxoglutarate <=> Succinate semialdehyde + L-Glutamate (R01648, EC 2.6.1.19). Catalysed by 4-aminobutyrate aminotransferase: gabT (NK8_31910); 4-aminobutyrate aminotransferase / (S)-3-amino-2-methylpropionate transaminase / 5-aminovalerate transaminase: gabT.
  4-Aminobutanoate <=> Succinate semialdehyde. 4-Aminobutanoate + Pyruvate <=> Succinate semialdehyde + L-Alanine (R10178, EC 2.6.1.96). Catalysed by 4-aminobutyrate---pyruvate transaminase: NK8_76210.
  L-Glutamate <=> L-Glutamyl-tRNA(Glu). tRNA(Glu) + L-Glutamate + ATP <=> L-Glutamyl-tRNA(Glu) + Diphosphate + AMP (R05578, EC 6.1.1.17). Catalysed by glutamyl-tRNA synthetase: NK8_17100.
  L-Glutamyl-tRNA(Glu) <=> (S)-4-Amino-5-oxopentanoate. L-Glutamyl-tRNA(Glu) + NADPH + H+ <=> (S)-4-Amino-5-oxopentanoate + tRNA(Glu) + NADP+ (R04109, EC 1.2.1.70). Catalysed by glutamyl-tRNA reductase: NK8_24590.
  (S)-4-Amino-5-oxopentanoate <=> 5-Aminolevulinate. 5-Aminolevulinate <=> (S)-4-Amino-5-oxopentanoate (R02272, EC 5.4.3.8). Catalysed by glutamate-1-semialdehyde 2,1-aminomutase: hemL (NK8_07870), NK8_45120.
  5-Aminolevulinate <=> Porphobilinogen. 2 5-Aminolevulinate <=> Porphobilinogen + 2 H2O (R00036, EC 4.2.1.24). Catalysed by porphobilinogen synthase: hemB (NK8_25510).
  Porphobilinogen <=> Hydroxymethylbilane. 4 Porphobilinogen + H2O <=> Hydroxymethylbilane + 4 Ammonia (R00084, EC 2.5.1.61). Catalysed by hydroxymethylbilane synthase: hemC (NK8_06980).
  Hydroxymethylbilane <=> Uroporphyrinogen III. Hydroxymethylbilane <=> Uroporphyrinogen III + H2O (R03165, EC 4.2.1.75). Catalysed by uroporphyrinogen III methyltransferase / synthase: hemDX (NK8_06990).
  Uroporphyrinogen III <=> Precorrin 2. 2 S-Adenosyl-L-methionine + Uroporphyrinogen III <=> 2 S-Adenosyl-L-homocysteine + Precorrin 2 (R03194, EC 2.1.1.107). Catalysed by uroporphyrin-III C-methyltransferase: cobA (NK8_06490), cobA (NK8_33950); uroporphyrinogen III methyltransferase / synthase: hemDX.
  Isocitrate <=> Glyoxylate. Isocitrate <=> Succinate + Glyoxylate (R00479, EC 4.1.3.1). Catalysed by isocitrate/methylisocitrate lyase: aceA, NK8_45720.
  3-Phospho-D-glycerate <=> 3-Phosphonooxypyruvate. 3-Phospho-D-glycerate + NAD+ <=> 3-Phosphonooxypyruvate + NADH + H+ (R01513, EC 1.1.1.95). Catalysed by D-3-phosphoglycerate dehydrogenase / 2-oxoglutarate reductase: NK8_00150, NK8_51510, NK8_73680, NK8_76260.
  Glycerone phosphate <=> Methylglyoxal. Glycerone phosphate <=> Methylglyoxal + Orthophosphate (R01016, EC 4.2.3.3). Catalysed by methylglyoxal synthase: NK8_09130.
  D-Fructose 6-phosphate <=> D-Erythrose 4-phosphate. D-Fructose 6-phosphate + Orthophosphate <=> Acetyl phosphate + D-Erythrose 4-phosphate + H2O (R00761, EC 4.1.2.22). Catalysed by xylulose-5-phosphate/fructose-6-phosphate phosphoketolase: NK8_35090, NK8_44890, NK8_67160.
  D-Ribose 5-phosphate <=> 5-Phospho-alpha-D-ribose 1-diphosphate. ATP + D-Ribose 5-phosphate <=> AMP + 5-Phospho-alpha-D-ribose 1-diphosphate (R01049, EC 2.7.6.1). Catalysed by ribose-phosphate pyrophosphokinase: NK8_02350.
  N6-Hydroxy-L-lysine <=> N6-Acetyl-N6-hydroxy-L-lysine. Acetyl-CoA + N6-Hydroxy-L-lysine <=> CoA + N6-Acetyl-N6-hydroxy-L-lysine (R03168, EC 2.3.1.102). Catalysed by acetyl CoA:N6-hydroxylysine acetyl transferase: NK8_61800.
  D-Lysine <=> 6-Amino-2-oxohexanoate. D-Lysine + 2-Oxo acid <=> 6-Amino-2-oxohexanoate + D-Amino acid (R02851, EC 2.6.1.21). Catalysed by D-alanine transaminase: NK8_01690.
  Delta1-Piperideine-2-carboxylate <=> L-Pipecolate. L-Pipecolate + NAD+ <=> Delta1-Piperideine-2-carboxylate + NADH + H+ (R02201, EC 1.5.1.1). Catalysed by 1-piperideine-2-carboxylate/1-pyrroline-2-carboxylate reductase [NAD(P)H]: NK8_37950.
  L-Serine <=> O-Acetyl-L-serine. L-Serine + Acetyl-CoA <=> O-Acetyl-L-serine + CoA (R00586, EC 2.3.1.30). Catalysed by serine O-acetyltransferase: cysE (NK8_18090), NK8_39240, NK8_81460.
  L-Serine <=> 5,10-Methylenetetrahydromethanopterin. L-Serine + 5,6,7,8-Tetrahydromethanopterin <=> 5,10-Methylenetetrahydromethanopterin + Glycine + H2O (R09099, EC 2.1.2.1). Catalysed by glycine hydroxymethyltransferase: NK8_22880, NK8_58910, NK8_81150.
  5,10-Methylenetetrahydromethanopterin <=> 5,10-Methenyltetrahydromethanopterin. 5,10-Methylenetetrahydromethanopterin + NADP+ <=> 5,10-Methenyltetrahydromethanopterin + NADPH (R08059, EC 1.5.1.-). Catalysed by methylene-tetrahydromethanopterin dehydrogenase: NK8_41310.
  2-Phospho-D-glycerate <=> 3-Phospho-D-glycerate (R01518, EC 5.4.2.11). Catalysed by 2,3-bisphosphoglycerate-dependent phosphoglycerate mutase: gpmA (NK8_01920); 2,3-bisphosphoglycerate-dependent phosphoglycerate mutase: NK8_03230.
  alpha-D-Glucose 6-phosphate <=> beta-D-Fructose 6-phosphate (R02740, EC 5.3.1.9). Catalysed by glucose-6-phosphate isomerase: pgi.
  Toluate <=> cis-1,2-Dihydroxy-4-methylcyclohexa-3,5-diene-1-carboxylate. Toluate + Oxygen + NADPH + H+ <=> cis-1,2-Dihydroxy-4-methylcyclohexa-3,5-diene-1-carboxylate + NADP+ (R05291, EC 1.14.12.-). Catalysed by benzoate/toluate 1,2-dioxygenase subunit alpha: cbeA; benzoate/toluate 1,2-dioxygenase subunit beta: benB; benzoate/toluate 1,2-dioxygenase reductase component: cbeC.
  cis-1,2-Dihydroxy-4-methylcyclohexa-3,5-diene-1-carboxylate <=> 4-Methylcatechol. cis-1,2-Dihydroxy-4-methylcyclohexa-3,5-diene-1-carboxylate + NADP+ <=> 4-Methylcatechol + CO2 + NADPH + H+ (R05293, EC 1.3.1.67). Catalysed by dihydroxycyclohexadiene carboxylate dehydrogenase: benD.
  Homogentisate <=> 4-Maleylacetoacetate. Homogentisate + Oxygen <=> 4-Maleylacetoacetate (R02519, EC 1.13.11.5). Catalysed by homogentisate 1,2-dioxygenase: NK8_05820.
  4-Maleylacetoacetate <=> 4-Fumarylacetoacetate (R03181, EC 5.2.1.2). Catalysed by maleylacetoacetate isomerase: maiA (NK8_02260).
  Benzene-1,2,4-triol <=> 2-Maleylacetate. Benzene-1,2,4-triol + Oxygen <=> 2-Maleylacetate (R03891, EC 1.13.11.37). Catalysed by hydroxyquinol 1,2-dioxygenase: NK8_47830, NK8_75640, NK8_76370.
  Benzene-1,2,4-triol <=> 3-Hydroxy-cis,cis-muconate. Benzene-1,2,4-triol + Oxygen <=> 3-Hydroxy-cis,cis-muconate (R04061, EC 1.13.11.37). Catalysed by hydroxyquinol 1,2-dioxygenase: NK8_47830, NK8_75640, NK8_76370.
  2,5-Dihydroxybenzoate <=> Maleylpyruvate. 2,5-Dihydroxybenzoate + Oxygen <=> Maleylpyruvate (R02656, EC 1.13.11.4). Catalysed by gentisate 1,2-dioxygenase: NK8_44050.
  3-Fumarylpyruvate <=> Fumarate + Pyruvate. 3-Fumarylpyruvate + H2O <=> Fumarate + Pyruvate (R01085, EC 3.7.1.20). Catalysed by fumarylpyruvate hydrolase: NK8_02250.
  4-Hydroxybenzoate <=> Phenol. 4-Hydroxybenzoate <=> Phenol + CO2 (R01238, EC 4.1.1.61). Catalysed by flavin prenyltransferase: NK8_24630, NK8_48210, NK8_80450.
  Phenol <=> Catechol. Phenol + Oxygen + NADPH + H+ <=> Catechol + NADP+ + H2O (R00815, EC 1.14.13.7). Catalysed by phenol 2-monooxygenase (NADPH): NK8_79220.
  3,4-Dihydroxybenzoate <=> 3-Carboxy-cis,cis-muconate. 3,4-Dihydroxybenzoate + Oxygen <=> 3-Carboxy-cis,cis-muconate (R01631, EC 1.13.11.3). Catalysed by protocatechuate 3,4-dioxygenase, alpha subunit: pcaG (NK8_32550); protocatechuate 3,4-dioxygenase, beta subunit: pcaH (NK8_32560).
  Formate <=> CO2. Formate + NAD+ <=> H+ + CO2 + NADH (R00519, EC 1.17.1.9). Catalysed by formate dehydrogenase: NK8_45450; formate dehydrogenase major subunit: fdhF (NK8_20960), fdnG (NK8_40040); formate dehydrogenase iron-sulfur subunit: NK8_20950, fdxH (NK8_40030); formate dehydrogenase subunit delta: NK8_20970; formate dehydrogenase subunit gamma: NK8_20940, NK8_40020.
  4-Hydroxybenzoate <=> 3,4-Dihydroxybenzoate. 4-Hydroxybenzoate + Oxygen + NADPH + H+ <=> 3,4-Dihydroxybenzoate + NADP+ + H2O (R01298, EC 1.14.13.2). Catalysed by p-hydroxybenzoate 3-monooxygenase: NK8_35500, NK8_73210.
  4-Hydroxybenzoate <=> 4-Hydroxybenzoyl-CoA. 4-Hydroxybenzoyl-CoA + H2O <=> 4-Hydroxybenzoate + CoA (R01301, EC 3.1.2.23). Catalysed by 4-hydroxybenzoyl-CoA thioesterase: NK8_53030, NK8_79250.
  2,3-Dihydroxybenzoate <=> Catechol. 2,3-Dihydroxybenzoate <=> Catechol + CO2 (R00821, EC 4.1.1.46). Catalysed by 2,3-dihydroxybenzoate decarboxylase: NK8_58500.
  Benzoate <=> (1R,6S)-1,6-Dihydroxycyclohexa-2,4-diene-1-carboxylate. Benzoate + NADPH + H+ + Oxygen <=> (1R,6S)-1,6-Dihydroxycyclohexa-2,4-diene-1-carboxylate + NADP+ (R05622, EC 1.14.12.10). Catalysed by benzoate/toluate 1,2-dioxygenase subunit alpha: cbeA; benzoate/toluate 1,2-dioxygenase subunit beta: benB; benzoate/toluate 1,2-dioxygenase reductase component: cbeC.
